One subsystem of 1386087.3 (emmamglass/Bacterial_Pathogens_GENRE_Database), a genome-scale metabolic model of Neisseria meningitidis LNP21362: 4 reactions and 5 genes.
The model file names no subsystems; reactions are grouped by the subsystem or pathway that their identifiers have in BiGG, VMH, KEGG or MetaCyc, so a group may be only a fragment of its pathway.
The model names genes by KEGG entries, such as bri:FDF13_08965. These are probably homologs, not this organism's own genes.

1. thiosulfate:cyanide sulfurtranserase, EC 2.8.1.1
   HCN + H2S2O3 ⇌ Thiocyanate + H+ + Sulfite  (cytosol)
   Genes: bri:FDF13_08965

2. Phosphoadenylyl-Sulfate Reductase (Thioredoxin), EC 1.8.4.8
   3-phosphoadenylylsulfate + trdrd ⇌ Adenosine 3-5-bisphosphate + H+ + Sulfite + trdox  (cytosol)
   Genes: nme:NMB1155 or mthm:FZP57_04195

3. thiosulfate:6-decylubiquinone oxidoreductase, EC 1.8.5.2
   Decylubiquinone + 2 H2S2O3 ⇌ Decylubiquinol + Tetrathionate  (cytosol)
   Genes: sclf:BB341_10115

4. hydrogen-sulfide:flavocytochrome c oxidoreductase, EC 1.8.2.3
   2 Cytochrome c3+ + H2S ⇌ H+ + S + 2 Cytochrome c2+  (cytosol)
   Genes: azd:CDA09_01115

Subsystem: Sulfur metabolism